Reactions with no subsystem in Lactobacillus gallinarum (part 1 of 2)
Subsystem of Lactobacillus gallinarum strain An153 (Tjmoutinho/Lactobacillus), a genome-scale metabolic model of Lactobacillus gallinarum. It holds 273 reactions and 189 genes.

1. isohexadecanoyl-lipoteichoic acid synthesis (n=24), linked, unsubstituted, EC 2.7.8.12
   24 CDPglycerol + Diglucosyl-1,2 diisohexadecanoylglycerol ⇌ 24 CMP + 24 H+ + Isohexadecanoyllipoteichoic acid (n=24), linked, unsubstituted  (cytosol)
   Genes: 52242_._5_._peg_._2033

2. isohexadecanoyl-lipoteichoic acid synthesis (n=24), unlinked, D-alanine substituted
   24 ATP + 24 D-Alanine + Isohexadecanoyllipoteichoic acid (n=24), linked, unsubstituted → 24 PPi + 24 AMP + 48 H+ + Isohexadecanoyllipoteichoic acid (n=24), linked, D-alanine substituted  (cytosol)
   Genes: 52242_._5_._peg_._838

3. isohexadecanoyl-lipoteichoic acid synthesis (n=24), linked, glucose substituted, EC 2.4.1.52
   24 UDP-glucose + Isohexadecanoyllipoteichoic acid (n=24), linked, unsubstituted ⇌ 24 UDP + Isohexadecanoyllipoteichoic acid (n=24), linked, glucose substituted  (cytosol)
   Genes: 52242_._5_._peg_._2037

4. [Acyl-carrier-protein] acetyltransferase
   CoA + Myristoyl-ACP ⇌ Myristoyl-CoA + ACP  (cytosol)
   Genes: 52242_._5_._peg_._1651

5. stearyl-ACP:[acyl-carrier-protein] transferase, EC 2.3.1.3
   CoA + H+ + Octodecanoyl-ACP ⇌ strcoa + ACP  (cytosol)
   Genes: 52242_._5_._peg_._1651

6. 13-methyl-tetra-decanoyl-ACP:[acyl-carrier-protein] transferase, EC 2.3.1.0
   CoA + 2 H+ + 13-methyl-tetra-decanoyl-ACP ⇌ fa3coa + ACP  (cytosol)
   Genes: 52242_._5_._peg_._1651

7. 2-methylbutanoyl-CoA:[acyl-carrier-protein] transferase, EC 2.3.1.0
   2-Methylbutyryl-CoA + ACP ⇌ CoA + H+ + 2-methylbutyryl-ACP  (cytosol)
   Genes: 52242_._5_._peg_._1651

8. 4-methyl-3-oxo-hexanoyl-ACP:malonyl-[acyl-carrier-protein] C-acyltransferase (decarboxylating), EC 2.3.1.0
   Malonyl-acyl-carrierprotein- + 2-methylbutyryl-ACP → CO2 + ACP + 4-methyl-3-oxo-hexanoyl-ACP  (cytosol)
   Genes: 52242_._5_._peg_._1649 and 52242_._5_._peg_._1653

9. 2-methylpropionyl-CoA:[acyl-carrier-protein] transferase, EC 2.3.1.0
   Isobutyryl-CoA + ACP ⇌ CoA + H+ + isobutyryl-ACP  (cytosol)
   Genes: 52242_._5_._peg_._1651

10. 2-methylpropionyl-ACP:malonyl-[acyl-carrier-protein] C-acyltransferase (decarboxylating), EC 2.3.1.0
   Malonyl-acyl-carrierprotein- + isobutyryl-ACP → CO2 + ACP + 4-methyl-3-oxo-pentanoyl-ACP  (cytosol)
   Genes: 52242_._5_._peg_._1649 and 52242_._5_._peg_._1653

11. 14-methyl-hexa-decanoyl-ACP:[acyl-carrier-protein] transferase, EC 2.3.1.0
   CoA + 2 H+ + 14-methyl-hexa-decanoyl-ACP ⇌ fa12coa + ACP  (cytosol)
   Genes: 52242_._5_._peg_._1651

12. anteisoheptadecanoyl-1-acylglycerol-3-phosphate O-acyltransferase, EC 2.3.1.51
   fa12coa + 1-anteisoheptadecanoyl-sn-glycerol 3-phosphate → CoA + H+ + 1,2-dianteisoheptadecanoyl-sn-glycerol 3-phosphate  (cytosol)

13. anteisoheptadecanoyl-phosphatidate cytidylyltransferase, EC 2.7.7.41
   CTP + 1,2-dianteisoheptadecanoyl-sn-glycerol 3-phosphate ⇌ PPi + H+ + CDP-1,2-dianteisoheptadecanoylglycerol  (cytosol)
   Genes: 52242_._5_._peg_._758

14. anteisoheptadecanoyl-CDPdiacylglycerol:sn-glycerol-3-phosphate 3-phosphatidyltransferase, EC 2.7.8.5
   Glycerol-3-phosphate + CDP-1,2-dianteisoheptadecanoylglycerol ⇌ CMP + Dianteisoheptadecanoylphosphatidylglycerophosphate  (cytosol)
   Genes: 52242_._5_._peg_._164

15. anteisoheptadecanoyl-Phosphatidylglycerophosphate phosphohydrolase, EC 3.1.3.27
   H2O + Dianteisoheptadecanoylphosphatidylglycerophosphate → Phosphate + H+ + Dianteisoheptadecanoylphosphatidylglycerol  (cytosol)

16. anteisoheptadecanoyl-cardiolipin synthase
   2 Dianteisoheptadecanoylphosphatidylglycerol → Glycerol + Anteisoheptadecanoylcardiolipin (B. subtilis)  (cytosol)

17. Glycerophosphodiester phosphodiesterase (Glycerophosphoglycerol), EC 3.1.4.46
   H2O + Glycerophosphoglycerol ⇌ H+ + Glycerol-3-phosphate + Glycerol  (cytosol)
   Genes: 52242_._5_._peg_._1076 or 52242_._5_._peg_._2046 or 52242_._5_._peg_._478

18. isopentadecanoyl-CDPdiacylglycerol:sn-glycerol-3-phosphate 3-phosphatidyltransferase, EC 2.7.8.5
   Glycerol-3-phosphate + CDP-1,2-diisopentadecanoylglycerol ⇌ CMP + Diisopentadecanoylphosphatidylglycerophosphate  (cytosol)
   Genes: 52242_._5_._peg_._164

19. anteisopentadecanoyl-CDPdiacylglycerol:sn-glycerol-3-phosphate 3-phosphatidyltransferase, EC 2.7.8.5
   Glycerol-3-phosphate + CDP-1,2-dianteisopentadecanoylglycerol ⇌ CMP + Dianteisopentadecanoylphosphatidylglycerophosphate  (cytosol)
   Genes: 52242_._5_._peg_._164

20. Phosphatidylglycerol synthase (n-C16:0), EC 2.7.8.5
   Glycerol-3-phosphate + CDP-1,2-dihexadecanoylglycerol ⇌ CMP + Phosphatidylglycerophosphate dihexadecanoyl  (cytosol)
   Genes: 52242_._5_._peg_._164

21. Phosphatidylglycerol synthase (n-C18:1), EC 2.7.8.5
   Glycerol-3-phosphate + CDP-1,2-dioctadec-11-enoylglycerol ⇌ CMP + Phosphatidylglycerophosphate dioctadec-11-enoyl  (cytosol)
   Genes: 52242_._5_._peg_._164

22. isohexadecanoyl-CDPdiacylglycerol:sn-glycerol-3-phosphate 3-phosphatidyltransferase, EC 2.7.8.5
   Glycerol-3-phosphate + CDP-1,2-diisohexadecanoylglycerol ⇌ CMP + Diisohexadecanoylphosphatidylglycerophosphate  (cytosol)
   Genes: 52242_._5_._peg_._164

23. Phosphatidylglycerol synthase (n-C18:0), EC 2.7.8.5
   Glycerol-3-phosphate + CDP-1,2-dioctadecanoylglycerol ⇌ CMP + Phosphatidylglycerophosphate dioctadecanoyl  (cytosol)
   Genes: 52242_._5_._peg_._164

24. Phosphatidylglycerol synthase (n-C14:1), EC 2.7.8.5
   Glycerol-3-phosphate + CDP-1,2-ditetradec-7-enoylglycerol ⇌ CMP + Phosphatidylglycerophosphate ditetradec-7-enoyl  (cytosol)
   Genes: 52242_._5_._peg_._164

25. Phosphatidylglycerol synthase (n-C14:0), EC 2.7.8.5
   Glycerol-3-phosphate + CDP-1,2-ditetradecanoylglycerol ⇌ CMP + Phosphatidylglycerophosphate ditetradecanoyl  (cytosol)
   Genes: 52242_._5_._peg_._164

26. isoheptadecanoyl-CDPdiacylglycerol:sn-glycerol-3-phosphate 3-phosphatidyltransferase, EC 2.7.8.5
   Glycerol-3-phosphate + CDP-1,2-diisoheptadecanoylglycerol ⇌ CMP + Diisoheptadecanoylphosphatidylglycerophosphate  (cytosol)
   Genes: 52242_._5_._peg_._164

27. isoheptadecanoyl-Phosphatidylglycerophosphate phosphohydrolase, EC 3.1.3.27
   H2O + Diisoheptadecanoylphosphatidylglycerophosphate → Phosphate + H+ + Diisoheptadecanoylphosphatidylglycerol  (cytosol)

28. isoheptadecanoyl-cardiolipin synthase
   2 Diisoheptadecanoylphosphatidylglycerol → Glycerol + Isoheptadecanoylcardiolipin (B. subtilis)  (cytosol)

29. GramPositiveBiomass auto biomass
   41.2914 ATP + 0.00793966 NAD + 0.00793966 NADP + 0.00793966 CoA + 0.00793966 FAD + 0.00793966 Pyridoxal phosphate + 0.00793966 S-Adenosyl-L-methionine + 0.261005 L-Glutamate + 0.00793966 Heme + 0.00793966 Mn2+ + 0.409331 Glycine + 0.00793966 Zn2+ + 0.267561 L-Alanine + 0.0424026 GTP + 0.323695 L-Lysine + 0.148326 L-Aspartate + 0.00793966 GSH + 0.00793966 Sulfate + 0.193398 L-Arginine + 0.0261242 CTP + 0.261005 L-Glutamine + 0.216753 L-Serine + 0.00793966 TPP + 0.00793966 Cu2+ + 0.113498 L-Methionine + 0.0282247 UTP + 0.00793966 Ca2+ + 0.0544956 L-Tryptophan + 0.176189 L-Phenylalanine + 41.257 H+ + 0.11104 L-Tyrosine + 0.056954 L-Cysteine + 0.00793966 Tetrahydrofolate + 0.00793966 Cl- + 0.34746 L-Leucine + 0.0170804 dATP + 0.00793966 Putrescine + 0.0819482 L-Histidine + 0.161028 L-Proline + 0.148326 L-Asparagine + 0.00793966 Co2+ + 0.307716 L-Valine + 0.186842 L-Threonine + 0.00793966 Calomide + 0.00793966 10-Formyltetrahydrofolate + 0.00793966 K+ + 0.00793966 Riboflavin + 0.00979672 dGTP + 0.00793966 Mg + 0.00793966 Spermidine + 0.270429 L-Isoleucine + 0.00793966 5-Methyltetrahydrofolate + 0.00979672 dCTP + 0.0170804 TTP + 0.00793966 Siroheme + 0.00180606 Bactoprenyl diphosphate + 0.00793966 Fe2+ + 0.00793966 fe3 + 0.00180606 tcam + 0.00793966 ACP + 0.00793966 2-Demethylmenaquinone 8 + 0.00793966 Menaquinone 8 + 0.00858713 phosphatidylethanolamine dioctadecanoyl + 0.00858713 Phosphatidylglycerol dioctadecanoyl + 0.00793966 Ubiquinone-8 + 0.00180606 Peptidoglycan polymer (n subunits) + 0.00180606 glycerol teichoic acid (n=45), linked, unsubstituted + 0.00180606 glycerol teichoic acid (n=45), linked, D-ala substituted + 0.00180606 glycerol teichoic acid (n=45), linked, glucose substituted + 0.00858713 Diisoheptadecanoylphosphatidylethanolamine + 0.00858713 Dianteisoheptadecanoylphosphatidylethanolamine + 0.00858713 Diisoheptadecanoylphosphatidylglycerol + 0.00858713 Dianteisoheptadecanoylphosphatidylglycerol + 0.00180606 Stearoyllipoteichoic acid (n=24), linked, unsubstituted + 0.00180606 Isoheptadecanoyllipoteichoic acid (n=24), linked, unsubstituted + 0.00180606 Anteisoheptadecanoyllipoteichoic acid (n=24), linked, unsubstituted + 0.00180606 Stearoyllipoteichoic acid (n=24), linked, glucose substituted + 0.00180606 Isoheptadecanoyllipoteichoic acid (n=24), linked, glucose substituted + 0.00180606 Anteisoheptadecanoyllipoteichoic acid (n=24), linked, glucose substituted + 0.00180606 Stearoyllipoteichoic acid (n=24), linked, N-acetyl-D-glucosamine + 0.00180606 Isoheptadecanoyllipoteichoic acid (n=24), linked, N-acetyl-D-glucosamine + 0.00180606 Anteisoheptadecanoyllipoteichoic acid (n=24), linked, N-acetyl-D-glucosamine + 0.00180606 Stearoyllipoteichoic acid (n=24), linked, D-alanine substituted + 0.00180606 Isoheptadecanoyllipoteichoic acid (n=24), linked, D-alanine substituted + 0.00180606 Anteisoheptadecanoyllipoteichoic acid (n=24), linked, D-alanine substituted + 0.00858713 Stearoylcardiolipin (B. subtilis) + 0.00858713 Isoheptadecanoylcardiolipin (B. subtilis) + 0.00858713 Anteisoheptadecanoylcardiolipin (B. subtilis) + Protein biosynthesis + DNA replication + RNA transcription → 45.354 H2O + 41.257 ADP + 41.2491 Phosphate + 0.184901 PPi + 0.00793966 Dimethylbenzimidazole + 0.00793966 Cobinamide + Biomass + 0.00793966 apo-ACP + 0.00722423 Peptidoglycan polymer (n-1 subunits)  (cytosol)

30. Peptidoglycan subunit synthesis
   Undecaprenyl-diphospho-N-acetylmuramoyl--N-acetylglucosamine-L-ala-D-glu-meso-2-6-diaminopimeloyl-D-ala-D-ala + Peptidoglycan polymer (n-1 subunits) ⇌ Bactoprenyl diphosphate + Peptidoglycan polymer (n subunits)  (cytosol)
   Genes: 52242_._5_._peg_._1458 or 52242_._5_._peg_._1914

31. Teichoic acid (glucose substituted) export, EC 3.6.3.40
   Prenol-45n teichoic acid-glucose substituted + Peptidoglycan polymer (n-1 subunits) → H+ + Undecaprenylphosphate + glycerol teichoic acid (n=45), linked, glucose substituted  (cytosol)

32. Teichoic acid (D-alanine substituted) export, EC 3.6.3.40
   Prenol-45n teichoic acid-alanine substituted + Peptidoglycan polymer (n-1 subunits) → H+ + Undecaprenylphosphate + glycerol teichoic acid (n=45), linked, D-ala substituted  (cytosol)

33. Teichoic acid (unsubstituted) export, EC 3.6.3.40
   Prenol-45n teichoic acid + Peptidoglycan polymer (n-1 subunits) → H+ + Undecaprenylphosphate + glycerol teichoic acid (n=45), linked, unsubstituted  (cytosol)

34. isotetradecanoyl-CDPdiacylglycerol:sn-glycerol-3-phosphate 3-phosphatidyltransferase, EC 2.7.8.5
   Glycerol-3-phosphate + CDP-1,2-diisotetradecanoylglycerol ⇌ CMP + Diisotetradecanoylphosphatidylglycerophosphate  (cytosol)
   Genes: 52242_._5_._peg_._164

35. Phosphatidylglycerol synthase (n-C12:0), EC 2.7.8.5
   Glycerol-3-phosphate + CDP-1,2-didodecanoylglycerol ⇌ CMP + Phosphatidylglycerophosphate didodecanoyl  (cytosol)
   Genes: 52242_._5_._peg_._164

36. Phosphatidylglycerol synthase (n-C16:1), EC 2.7.8.5
   Glycerol-3-phosphate + CDP-1,2-dihexadec-9-enoylglycerol ⇌ CMP + Phosphatidylglycerophosphate dihexadec-9-enoyl  (cytosol)
   Genes: 52242_._5_._peg_._164

37. isoheptadecanoyl-glycerol-3-phosphate O-acyltransferase, EC 2.3.1.15
   Glycerol-3-phosphate + fa11coa → CoA + 1-isoheptadecanoyl-sn-glycerol 3-phosphate  (cytosol)

38. isoheptadecanoyl-1-acylglycerol-3-phosphate O-acyltransferase, EC 2.3.1.51
   fa11coa + 1-isoheptadecanoyl-sn-glycerol 3-phosphate → CoA + H+ + 1,2-diisoheptadecanoyl-sn-glycerol 3-phosphate  (cytosol)

39. isoheptadecanoyl-phosphatidate cytidylyltransferase, EC 2.7.7.41
   CTP + 1,2-diisoheptadecanoyl-sn-glycerol 3-phosphate ⇌ PPi + H+ + CDP-1,2-diisoheptadecanoylglycerol  (cytosol)
   Genes: 52242_._5_._peg_._758

40. isoheptadecanoyl-CDPdiacylglycerol-serine O-phosphatidyltransferase, EC 2.7.8.8
   L-Serine + CDP-1,2-diisoheptadecanoylglycerol → CMP + 2 H+ + Diisoheptadecanoylphosphatidylserine  (cytosol)

41. isoheptadecanoyl-phosphatidylserine decarboxylase, EC 4.1.1.65
   2 H+ + Diisoheptadecanoylphosphatidylserine → CO2 + Diisoheptadecanoylphosphatidylethanolamine  (cytosol)

42. isoheptadecanoyl-Diacylglycerol kinase, EC 2.7.1.107
   ADP + 1,2-diisoheptadecanoyl-sn-glycerol 3-phosphate → ATP + 1,2-Diisoheptadecanoyl-sn-glycerol  (cytosol)

43. isoheptadecanoyl-UDP-glucosyltransferase (monoglucosyl)
   UDP-glucose + 1,2-Diisoheptadecanoyl-sn-glycerol → UDP + Monoglucosyl-1,2 diisoheptadecanoylglycerol  (cytosol)

44. isoheptadecanoyl-UDP-glucosyltransferase (diglucosyl)
   UDP-glucose + Monoglucosyl-1,2 diisoheptadecanoylglycerol → UDP + Diglucosyl-1,2 diisoheptadecanoylglycerol  (cytosol)

45. isoheptadecanoyl-lipoteichoic acid synthesis (n=24), linked, unsubstituted, EC 2.7.8.12
   24 CDPglycerol + Diglucosyl-1,2 diisoheptadecanoylglycerol ⇌ 24 CMP + 24 H+ + Isoheptadecanoyllipoteichoic acid (n=24), linked, unsubstituted  (cytosol)
   Genes: 52242_._5_._peg_._2033

46. isoheptadecanoyl-lipoteichoic acid synthesis (n=24), linked, glucose substituted, EC 2.4.1.52
   24 UDP-glucose + Isoheptadecanoyllipoteichoic acid (n=24), linked, unsubstituted ⇌ 24 UDP + Isoheptadecanoyllipoteichoic acid (n=24), linked, glucose substituted  (cytosol)
   Genes: 52242_._5_._peg_._2037

47. isoheptadecanoyl-lipoteichoic acid synthesis (n=24), unlinked, D-alanine substituted
   24 ATP + 24 D-Alanine + Isoheptadecanoyllipoteichoic acid (n=24), linked, unsubstituted → 24 PPi + 24 AMP + 48 H+ + Isoheptadecanoyllipoteichoic acid (n=24), linked, D-alanine substituted  (cytosol)
   Genes: 52242_._5_._peg_._838

48. isoheptadecanoyl-lipoteichoic acid synthesis (n=24), linked, N-acetylglucosamine substituted, EC 2.7.8.-
   24 UDP-N-acetylglucosamine + Isoheptadecanoyllipoteichoic acid (n=24), linked, unsubstituted → 24 UDP + Isoheptadecanoyllipoteichoic acid (n=24), linked, N-acetyl-D-glucosamine  (cytosol)

49. anteisoheptadecanoyl-glycerol-3-phosphate O-acyltransferase, EC 2.3.1.15
   Glycerol-3-phosphate + fa12coa → CoA + 1-anteisoheptadecanoyl-sn-glycerol 3-phosphate  (cytosol)

50. Lysophospholipase L1 (2-acylglycerophosphotidate, n-C18:0) (periplasm), EC 3.1.1.5
   H+ + Glycerol-3-phosphate + ocdca → H2O + 1-octadecanoyl-sn-glycerol 3-phosphate  (cytosol)

51. Phospholipase A2 (phosphatidate, n-C18:0) (periplasm), EC 3.1.1.4
   2 H+ + ocdca + 1-octadecanoyl-sn-glycerol 3-phosphate → H2O + 1,2-dioctadecanoyl-sn-glycerol 3-phosphate  (cytosol)

52. CDP-diacylglycerol synthetase (n-C18:0), EC 2.7.7.41
   CTP + 1,2-dioctadecanoyl-sn-glycerol 3-phosphate ⇌ PPi + H+ + CDP-1,2-dioctadecanoylglycerol  (cytosol)
   Genes: 52242_._5_._peg_._758

53. diacylglycerol kinase (n-C18:0), EC 2.7.1.107
   ADP + 1,2-dioctadecanoyl-sn-glycerol 3-phosphate → ATP + 1,2-Diacyl-sn-glycerol dioctadecanoyl  (cytosol)

54. stearoyl-UDP-glucosyltransferase (monoglucosyl)
   UDP-glucose + 1,2-Diacyl-sn-glycerol dioctadecanoyl → UDP + Monoglucosyl-1,2 distearoylglycerol  (cytosol)

55. stearoyl-UDP-glucosyltransferase (diglucosyl)
   UDP-glucose + Monoglucosyl-1,2 distearoylglycerol → UDP + Diglucosyl-1,2 distearoylglycerol  (cytosol)

56. stearoyl-lipoteichoic acid synthesis (n=24), linked, unsubstituted, EC 2.7.8.12
   24 CDPglycerol + Diglucosyl-1,2 distearoylglycerol ⇌ 24 CMP + 24 H+ + Stearoyllipoteichoic acid (n=24), linked, unsubstituted  (cytosol)
   Genes: 52242_._5_._peg_._2033

57. stearoyl-lipoteichoic acid synthesis (n=24), linked, glucose substituted, EC 2.4.1.52
   24 UDP-glucose + Stearoyllipoteichoic acid (n=24), linked, unsubstituted ⇌ 24 UDP + Stearoyllipoteichoic acid (n=24), linked, glucose substituted  (cytosol)
   Genes: 52242_._5_._peg_._2037

58. stearoyl-lipoteichoic acid synthesis (n=24), unlinked, D-alanine substituted
   24 ATP + 24 D-Alanine + Stearoyllipoteichoic acid (n=24), linked, unsubstituted → 24 PPi + 24 AMP + 48 H+ + Stearoyllipoteichoic acid (n=24), linked, D-alanine substituted  (cytosol)
   Genes: 52242_._5_._peg_._838

59. stearoyl-lipoteichoic acid synthesis (n=24), linked, N-acetylglucosamine substituted, EC 2.7.8.-
   24 UDP-N-acetylglucosamine + Stearoyllipoteichoic acid (n=24), linked, unsubstituted → 24 UDP + Stearoyllipoteichoic acid (n=24), linked, N-acetyl-D-glucosamine  (cytosol)

60. anteisoheptadecanoyl-CDPdiacylglycerol-serine O-phosphatidyltransferase, EC 2.7.8.8
   L-Serine + CDP-1,2-dianteisoheptadecanoylglycerol → CMP + 2 H+ + Dianteisoheptadecanoylphosphatidylserine  (cytosol)

61. anteisoheptadecanoyl-phosphatidylserine decarboxylase, EC 4.1.1.65
   2 H+ + Dianteisoheptadecanoylphosphatidylserine → CO2 + Dianteisoheptadecanoylphosphatidylethanolamine  (cytosol)

62. anteisoheptadecanoyl-phosphatidic acid phosphatase, EC 3.1.3.4
   H2O + 1,2-dianteisoheptadecanoyl-sn-glycerol 3-phosphate → Phosphate + H+ + 1,2-Dianteisoheptadecanoyl-sn-glycerol  (cytosol)

63. anteisoheptadecanoyl-UDP-glucosyltransferase (monoglucosyl)
   UDP-glucose + 1,2-Dianteisoheptadecanoyl-sn-glycerol → UDP + Monoglucosyl-1,2 dianteisoheptadecanoylglycerol  (cytosol)

64. anteisoheptadecanoyl-UDP-glucosyltransferase (diglucosyl)
   UDP-glucose + Monoglucosyl-1,2 dianteisoheptadecanoylglycerol → UDP + Diglucosyl-1,2 dianteisoheptadecanoylglycerol  (cytosol)

65. anteisoheptadecanoyl-lipoteichoic acid synthesis (n=24), linked, unsubstituted, EC 2.7.8.12
   24 CDPglycerol + Diglucosyl-1,2 dianteisoheptadecanoylglycerol ⇌ 24 CMP + 24 H+ + Anteisoheptadecanoyllipoteichoic acid (n=24), linked, unsubstituted  (cytosol)
   Genes: 52242_._5_._peg_._2033

66. anteisoheptadecanoyl-lipoteichoic acid synthesis (n=24), linked, glucose substituted, EC 2.4.1.52
   24 UDP-glucose + Anteisoheptadecanoyllipoteichoic acid (n=24), linked, unsubstituted ⇌ 24 UDP + Anteisoheptadecanoyllipoteichoic acid (n=24), linked, glucose substituted  (cytosol)
   Genes: 52242_._5_._peg_._2037

67. anteisoheptadecanoyl-lipoteichoic acid synthesis (n=24), unlinked, D-alanine substituted
   24 ATP + 24 D-Alanine + Anteisoheptadecanoyllipoteichoic acid (n=24), linked, unsubstituted → 24 PPi + 24 AMP + 48 H+ + Anteisoheptadecanoyllipoteichoic acid (n=24), linked, D-alanine substituted  (cytosol)
   Genes: 52242_._5_._peg_._838

68. anteisoheptadecanoyl-lipoteichoic acid synthesis (n=24), linked, N-acetylglucosamine substituted, EC 2.7.8.-
   24 UDP-N-acetylglucosamine + Anteisoheptadecanoyllipoteichoic acid (n=24), linked, unsubstituted → 24 UDP + Anteisoheptadecanoyllipoteichoic acid (n=24), linked, N-acetyl-D-glucosamine  (cytosol)

69. 12-methyl-tetra-decanoyl-ACP:[acyl-carrier-protein] transferase, EC 2.3.1.0
   CoA + 2 H+ + 12-methyl-tetra-decanoyl-ACP ⇌ fa4coa + ACP  (cytosol)
   Genes: 52242_._5_._peg_._1651

70. 12-methyl-tridecanoyl-ACP:[acyl-carrier-protein] transferase, EC 2.3.1.0
   CoA + 2 H+ + 12-methyl-tridecanoyl-ACP ⇌ fa1coa + ACP  (cytosol)
   Genes: 52242_._5_._peg_._1651

71. 15-methyl-hexa-decanoyl-ACP:[acyl-carrier-protein] transferase, EC 2.3.1.0
   CoA + 2 H+ + 15-methyl-hexa-decanoyl-ACP ⇌ fa11coa + ACP  (cytosol)
   Genes: 52242_._5_._peg_._1651

72. 14-methyl-pentadecanoyl-ACP:[acyl-carrier-protein] transferase, EC 2.3.1.0
   CoA + 2 H+ + 14-methyl-pentadecanoyl-ACP ⇌ fa6coa + ACP  (cytosol)
   Genes: 52242_._5_._peg_._1651

73. 3-methylbutanoyl-CoA:[acyl-carrier-protein] transferase, EC 2.3.1.0
   Isovaleryl-CoA + ACP ⇌ CoA + H+ + isovaleryl-ACP  (cytosol)
   Genes: 52242_._5_._peg_._1651

74. 3-methylbutanoyl-ACP:malonyl-[acyl-carrier-protein] C-acyltransferase (decarboxylating), EC 2.3.1.0
   Malonyl-acyl-carrierprotein- + isovaleryl-ACP → CO2 + ACP + 5-methyl-3-oxo-hexanoyl-ACP  (cytosol)
   Genes: 52242_._5_._peg_._1649 and 52242_._5_._peg_._1653

75. 5-methyl-3-oxo-hexanoyl-ACP:NADP+ oxidoreductase, EC 1.1.1.0
   NADPH + H+ + 5-methyl-3-oxo-hexanoyl-ACP → NADP + 5-methyl-3-hydroxy-hexanoyl-ACP  (cytosol)

76. 5-methyl-3-hydroxy-hexanoyl-ACP hydro-lyase, EC 4.2.1.0
   5-methyl-3-hydroxy-hexanoyl-ACP → H2O + 5-methyl-trans-hex-2-enoyl-ACP  (cytosol)

77. 5-methyl-trans-hex-2-enoyl-ACP:NAD+ oxidoreductase (A-specific), EC 1.3.1.0
   NADH + H+ + 5-methyl-trans-hex-2-enoyl-ACP → NAD + 5-methyl-hexanoyl-ACP  (cytosol)
   Genes: 52242_._5_._peg_._1643

78. 5-methyl-hexanoyl-ACP:malonyl-[acyl-carrier-protein] C-acyltransferase (decarboxylating), EC 2.3.1.0
   Malonyl-acyl-carrierprotein- + 5-methyl-hexanoyl-ACP → CO2 + ACP + 7-methyl-3-oxo-octanoyl-ACP  (cytosol)
   Genes: 52242_._5_._peg_._1649 and 52242_._5_._peg_._1653

79. 7-methyl-3-oxo-octanoyl-ACP:NADP+ oxidoreductase, EC 1.1.1.0
   NADPH + H+ + 7-methyl-3-oxo-octanoyl-ACP → NADP + 7-methyl-3-hydroxy-octanoyl-ACP  (cytosol)

80. 7-methyl-3-hydroxy-octanoyl-ACP hydro-lyase, EC 4.2.1.0
   7-methyl-3-hydroxy-octanoyl-ACP → H2O + 7-methyl-trans-oct-2-enoyl-ACP  (cytosol)

81. 7-methyl-trans-oct-2-enoyl-ACP:NAD+ oxidoreductase (A-specific), EC 1.3.1.0
   NADH + H+ + 7-methyl-trans-oct-2-enoyl-ACP → NAD + 7-methyl-octanoyl-ACP  (cytosol)
   Genes: 52242_._5_._peg_._1643

82. 7-methyl-octanoyl-ACP:malonyl-[acyl-carrier-protein] C-acyltransferase (decarboxylating), EC 2.3.1.0
   Malonyl-acyl-carrierprotein- + 7-methyl-octanoyl-ACP → CO2 + ACP + 9-methyl-3-oxo-decanoyl-ACP  (cytosol)
   Genes: 52242_._5_._peg_._1649 and 52242_._5_._peg_._1653

83. 9-methyl-3-oxo-decanoyl-ACP:NADP+ oxidoreductase, EC 1.1.1.0
   NADPH + H+ + 9-methyl-3-oxo-decanoyl-ACP → NADP + 9-methyl-3-hydroxy-decanoyl-ACP  (cytosol)

84. 9-methyl-3-hydroxy-decanoyl-ACP hydro-lyase, EC 4.2.1.0
   9-methyl-3-hydroxy-decanoyl-ACP → H2O + 9-methyl-trans-dec-2-enoyl-ACP  (cytosol)

85. 9-methyl-trans-dec-2-enoyl-ACP:NAD+ oxidoreductase (A-specific), EC 1.3.1.0
   NADH + H+ + 9-methyl-trans-dec-2-enoyl-ACP → NAD + 9-methyl-decanoyl-ACP  (cytosol)
   Genes: 52242_._5_._peg_._1643

86. 9-methyl-decanoyl-ACP:malonyl-[acyl-carrier-protein] C-acyltransferase (decarboxylating), EC 2.3.1.0
   Malonyl-acyl-carrierprotein- + 9-methyl-decanoyl-ACP → CO2 + ACP + 11-methyl-3-oxo-dodecanoyl-ACP  (cytosol)
   Genes: 52242_._5_._peg_._1649 and 52242_._5_._peg_._1653

87. 11-methyl-3-oxo-dodecanoyl-ACP:NADP+ oxidoreductase, EC 1.1.1.0
   NADPH + H+ + 11-methyl-3-oxo-dodecanoyl-ACP → NADP + 11-methyl-3-hydroxy-dodecanoyl-ACP  (cytosol)

88. 11-methyl-3-hydroxy-dodecanoyl-ACP hydro-lyase, EC 4.2.1.0
   11-methyl-3-hydroxy-dodecanoyl-ACP → H2O + 11-methyl-trans-dodec-2-enoyl-ACP  (cytosol)

89. 11-methyl-trans-dodec-2-enoyl-ACP:NAD+ oxidoreductase (A-specific), EC 1.3.1.0
   NADH + H+ + 11-methyl-trans-dodec-2-enoyl-ACP → NAD + 11-methyl-dodecanoyl-ACP  (cytosol)
   Genes: 52242_._5_._peg_._1643

90. 11-methyl-dodecanoyl-ACP:malonyl-[acyl-carrier-protein] C-acyltransferase (decarboxylating), EC 2.3.1.0
   Malonyl-acyl-carrierprotein- + 11-methyl-dodecanoyl-ACP → CO2 + ACP + 13-methyl-3-oxo-tetra-decanoyl-ACP  (cytosol)
   Genes: 52242_._5_._peg_._1649 and 52242_._5_._peg_._1653

91. 13-methyl-3-oxo-tetra-decanoyl-ACP:NADP+ oxidoreductase, EC 1.1.1.0
   NADPH + H+ + 13-methyl-3-oxo-tetra-decanoyl-ACP → NADP + 13-methyl-3-hydroxy-tetra-decanoyl-ACP  (cytosol)

92. 13-methyl-3-hydroxy-tetra-decanoyl-ACP hydro-lyase, EC 4.2.1.0
   13-methyl-3-hydroxy-tetra-decanoyl-ACP → H2O + 13-methyl-trans-tetra-dec-2-enoyl-ACP  (cytosol)

93. 13-methyl-trans-tetra-dec-2-enoyl-ACP:NAD+ oxidoreductase (A-specific), EC 1.3.1.0
   NADH + H+ + 13-methyl-trans-tetra-dec-2-enoyl-ACP → NAD + 13-methyl-tetra-decanoyl-ACP  (cytosol)
   Genes: 52242_._5_._peg_._1643

94. 13-methyl-tetra-decanoyl-ACP:malonyl-[acyl-carrier-protein] C-acyltransferase (decarboxylating), EC 2.3.1.0
   Malonyl-acyl-carrierprotein- + 13-methyl-tetra-decanoyl-ACP → CO2 + ACP + 15-methyl-3-oxo-hexa-decanoyl-ACP  (cytosol)
   Genes: 52242_._5_._peg_._1649 and 52242_._5_._peg_._1653

95. 15-methyl-3-oxo-hexa-decanoyl-ACP:NADP+ oxidoreductase, EC 1.1.1.0
   NADPH + H+ + 15-methyl-3-oxo-hexa-decanoyl-ACP → NADP + 15-methyl-3-hydroxy-hexa-decanoyl-ACP  (cytosol)

96. 15-methyl-3-hydroxy-hexa-decanoyl-ACP hydro-lyase, EC 4.2.1.0
   15-methyl-3-hydroxy-hexa-decanoyl-ACP → H2O + 15-methyl-trans-hexa-dec-2-enoyl-ACP  (cytosol)

97. 15-methyl-trans-hexa-dec-2-enoyl-ACP:NAD+ oxidoreductase (A-specific), EC 1.3.1.0
   NADH + H+ + 15-methyl-trans-hexa-dec-2-enoyl-ACP → NAD + 15-methyl-hexa-decanoyl-ACP  (cytosol)
   Genes: 52242_._5_._peg_._1643

98. 4-methyl-3-oxo-hexanoyl-ACP:NADP+ oxidoreductase, EC 1.1.1.0
   NADPH + H+ + 4-methyl-3-oxo-hexanoyl-ACP → NADP + 4-methyl-3-hydroxy-hexanoyl-ACP  (cytosol)

99. 4-methyl-3-hydroxy-hexanoyl-ACP hydro-lyase, EC 4.2.1.0
   4-methyl-3-hydroxy-hexanoyl-ACP → H2O + 4-methyl-trans-hex-2-enoyl-ACP  (cytosol)

100. 4-methyl-trans-hex-2-enoyl-ACP:NAD+ oxidoreductase (A-specific), EC 1.3.1.0
   NADH + H+ + 4-methyl-trans-hex-2-enoyl-ACP → NAD + 4-methyl-hexanoyl-ACP  (cytosol)
   Genes: 52242_._5_._peg_._1643

101. 4-methyl-hexanoyl-ACP:malonyl-[acyl-carrier-protein] C-acyltransferase (decarboxylating), EC 2.3.1.0
   Malonyl-acyl-carrierprotein- + 4-methyl-hexanoyl-ACP → CO2 + ACP + 6-methyl-3-oxo-octanoyl-ACP  (cytosol)
   Genes: 52242_._5_._peg_._1649 and 52242_._5_._peg_._1653

102. 6-methyl-3-oxo-octanoyl-ACP:NADP+ oxidoreductase, EC 1.1.1.0
   NADPH + H+ + 6-methyl-3-oxo-octanoyl-ACP → NADP + 6-methyl-3-hydroxy-octanoyl-ACP  (cytosol)

103. 6-methyl-3-hydroxy-octanoyl-ACP hydro-lyase, EC 4.2.1.0
   6-methyl-3-hydroxy-octanoyl-ACP → H2O + 6-methyl-trans-oct-2-enoyl-ACP  (cytosol)

104. 6-methyl-trans-oct-2-enoyl-ACP:NAD+ oxidoreductase (A-specific), EC 1.3.1.0
   NADH + H+ + 6-methyl-trans-oct-2-enoyl-ACP → NAD + 6-methyl-octanoyl-ACP  (cytosol)
   Genes: 52242_._5_._peg_._1643

105. 6-methyl-octanoyl-ACP:malonyl-[acyl-carrier-protein] C-acyltransferase (decarboxylating), EC 2.3.1.0
   Malonyl-acyl-carrierprotein- + 6-methyl-octanoyl-ACP → CO2 + ACP + 8-methyl-3-oxo-decanoyl-ACP  (cytosol)
   Genes: 52242_._5_._peg_._1649 and 52242_._5_._peg_._1653

106. 8-methyl-3-oxo-decanoyl-ACP:NADP+ oxidoreductase, EC 1.1.1.0
   NADPH + H+ + 8-methyl-3-oxo-decanoyl-ACP → NADP + 8-methyl-3-hydroxy-decanoyl-ACP  (cytosol)

107. 8-methyl-3-hydroxy-decanoyl-ACP hydro-lyase, EC 4.2.1.0
   8-methyl-3-hydroxy-decanoyl-ACP → H2O + 8-methyl-trans-dec-2-enoyl-ACP  (cytosol)

108. 8-methyl-trans-dec-2-enoyl-ACP:NAD+ oxidoreductase (A-specific), EC 1.3.1.0
   NADH + H+ + 8-methyl-trans-dec-2-enoyl-ACP → NAD + 8-methyl-decanoyl-ACP  (cytosol)
   Genes: 52242_._5_._peg_._1643

109. 8-methyl-decanoyl-ACP:malonyl-[acyl-carrier-protein] C-acyltransferase (decarboxylating), EC 2.3.1.0
   Malonyl-acyl-carrierprotein- + 8-methyl-decanoyl-ACP → CO2 + ACP + 10-methyl-3-oxo-dodecanoyl-ACP  (cytosol)
   Genes: 52242_._5_._peg_._1649 and 52242_._5_._peg_._1653

110. 10-methyl-3-oxo-dodecanoyl-ACP:NADP+ oxidoreductase, EC 1.1.1.0
   NADPH + H+ + 10-methyl-3-oxo-dodecanoyl-ACP → NADP + 10-methyl-3-hydroxy-dodecanoyl-ACP  (cytosol)

111. 10-methyl-3-hydroxy-dodecanoyl-ACP hydro-lyase, EC 4.2.1.0
   10-methyl-3-hydroxy-dodecanoyl-ACP → H2O + 10-methyl-trans-dodec-2-enoyl-ACP  (cytosol)

112. 10-methyl-trans-dodec-2-enoyl-ACP:NAD+ oxidoreductase (A-specific), EC 1.3.1.0
   NADH + H+ + 10-methyl-trans-dodec-2-enoyl-ACP → NAD + 10-methyl-dodecanoyl-ACP  (cytosol)
   Genes: 52242_._5_._peg_._1643

113. 10-methyl-dodecanoyl-ACP:malonyl-[acyl-carrier-protein] C-acyltransferase (decarboxylating), EC 2.3.1.0
   Malonyl-acyl-carrierprotein- + 10-methyl-dodecanoyl-ACP → CO2 + ACP + 12-methyl-3-oxo-tetra-decanoyl-ACP  (cytosol)
   Genes: 52242_._5_._peg_._1649 and 52242_._5_._peg_._1653

114. 12-methyl-3-oxo-tetra-decanoyl-ACP:NADP+ oxidoreductase, EC 1.1.1.0
   NADPH + H+ + 12-methyl-3-oxo-tetra-decanoyl-ACP → NADP + 12-methyl-3-hydroxy-tetra-decanoyl-ACP  (cytosol)

115. 12-methyl-3-hydroxy-tetra-decanoyl-ACP hydro-lyase, EC 4.2.1.0
   12-methyl-3-hydroxy-tetra-decanoyl-ACP → H2O + 12-methyl-trans-tetra-dec-2-enoyl-ACP  (cytosol)

116. 12-methyl-trans-tetra-dec-2-enoyl-ACP:NAD+ oxidoreductase (A-specific), EC 1.3.1.0
   NADH + H+ + 12-methyl-trans-tetra-dec-2-enoyl-ACP → NAD + 12-methyl-tetra-decanoyl-ACP  (cytosol)
   Genes: 52242_._5_._peg_._1643

117. 12-methyl-tetra-decanoyl-ACP:malonyl-[acyl-carrier-protein] C-acyltransferase (decarboxylating), EC 2.3.1.0
   Malonyl-acyl-carrierprotein- + 12-methyl-tetra-decanoyl-ACP → CO2 + ACP + 14-methyl-3-oxo-hexa-decanoyl-ACP  (cytosol)
   Genes: 52242_._5_._peg_._1649 and 52242_._5_._peg_._1653

118. 14-methyl-3-oxo-hexa-decanoyl-ACP:NADP+ oxidoreductase, EC 1.1.1.0
   NADPH + H+ + 14-methyl-3-oxo-hexa-decanoyl-ACP → NADP + 14-methyl-3-hydroxy-hexa-decanoyl-ACP  (cytosol)

119. 14-methyl-3-hydroxy-hexa-decanoyl-ACP hydro-lyase, EC 4.2.1.0
   14-methyl-3-hydroxy-hexa-decanoyl-ACP → H2O + 14-methyl-trans-hexa-dec-2-enoyl-ACP  (cytosol)

120. 14-methyl-trans-hexa-dec-2-enoyl-ACP:NAD+ oxidoreductase (A-specific), EC 1.3.1.0
   NADH + H+ + 14-methyl-trans-hexa-dec-2-enoyl-ACP → NAD + 14-methyl-hexa-decanoyl-ACP  (cytosol)
   Genes: 52242_._5_._peg_._1643

121. DNA replication
   → DNA replication  (cytosol)
   Genes: (52242_._5_._peg_._1686 or 52242_._5_._peg_._250) and (52242_._5_._peg_._295 or 52242_._5_._peg_._77) and 52242_._5_._peg_._1126 and 52242_._5_._peg_._1132 and 52242_._5_._peg_._1485 and 52242_._5_._peg_._1486 and 52242_._5_._peg_._1661 and 52242_._5_._peg_._1672 and 52242_._5_._peg_._1679 and 52242_._5_._peg_._1680 and 52242_._5_._peg_._1853 and 52242_._5_._peg_._1955 and 52242_._5_._peg_._2028 and 52242_._5_._peg_._297 and 52242_._5_._peg_._298 and 52242_._5_._peg_._301 and 52242_._5_._peg_._302 and 52242_._5_._peg_._703 and 52242_._5_._peg_._726

122. aminopeptidase, EC 3.4.13.18
   H2O + gly-asp-L ⇌ Glycine + L-Aspartate  (cytosol)
   Genes: 52242_._5_._peg_._206 or 52242_._5_._peg_._690

123. Gly-Phe aminopeptidase, EC 3.4.11.2
   H2O + Gly-Phe ⇌ Glycine + L-Phenylalanine  (cytosol)
   Genes: 52242_._5_._peg_._206 or 52242_._5_._peg_._690

124. aminopeptidase, EC 3.4.13.18
   H2O + L-alanylglycine ⇌ Glycine + L-Alanine  (cytosol)
   Genes: 52242_._5_._peg_._206 or 52242_._5_._peg_._690

125. Gly-Try aminopeptidase, EC 3.4.11.2
   H2O + Gly-Tyr ⇌ Glycine + L-Tyrosine  (cytosol)
   Genes: 52242_._5_._peg_._206 or 52242_._5_._peg_._690

126. aminopeptidase, EC 3.4.13.18
   H2O + Gly-Gln ⇌ Glycine + L-Glutamine  (cytosol)
   Genes: 52242_._5_._peg_._206 or 52242_._5_._peg_._690

127. Gly-Cys aminopeptidase, EC 3.4.11.2
   H2O + Gly-Cys ⇌ Glycine + L-Cysteine  (cytosol)
   Genes: 52242_._5_._peg_._206 or 52242_._5_._peg_._690